One subsystem of 2702.152 (emmamglass/bacterialvaginosis_interactions), a genome-scale metabolic model of Gardnerella vaginalis: 20 reactions and 2 genes.
The model file names no subsystems; reactions are grouped by the subsystem or pathway that their identifiers have in BiGG, VMH, KEGG or MetaCyc, so a group may be only a fragment of its pathway.
Gene identifiers with a prefix, such as gvg:HMPREF0421_20841, appear to be sequence matches in KEGG and can belong to other species.

1. Trichloroethanol:NAD+ oxidoreductase, EC 1.1.1.1
   Chloral hydrate + NADH + H+ ⇌ Trichloroethanol + H2O + NAD  (cytosol)
   Genes: gvg:HMPREF0421_20841

2. glutathione-S-transferase, EC 2.5.1.18
   2,3-Epoxyaflatoxin B1 + GSH ⇌ Aflatoxin B1exo-8,9-epoxide-GSH  (cytosol)
   Genes: abs:AZOBR_p1130155

3. 1,1-Dichloroethylene-Epoxide:Glutathione S-(Chloroepoxyethyl)Transferase [2-(S-Glutathionyl)Acetyl-Chloride-Forming], EC 2.5.1.18
   2,2-Dichlorooxirane + GSH ⇌ 2-(S-Glutathionyl)acetyl chloride + H+ + Cl-  (cytosol)
   Genes: abs:AZOBR_p1130155

4. Trichloroethene:Glutathione S-(1,2-Dichlorovinyl)Transferase, EC 2.5.1.18
   TCE + GSH ⇌ DCVG + H+ + Cl-  (cytosol)
   Genes: abs:AZOBR_p1130155

5. 2-(S-Glutathionyl)Acetyl-Chloride:Glutathione 2-(S-Glutathionyl)Acetyltransferase, EC 2.5.1.18
   GSH + 2-(S-Glutathionyl)acetyl chloride ⇌ 2-(S-Glutathionyl)acetyl glutathione + H+ + Cl-  (cytosol)
   Genes: abs:AZOBR_p1130155

6. Chloroacetyl-Chloride:Glutathione S-Chloroacetyltransferase, EC 2.5.1.18
   Chloroacetyl chloride + GSH ⇌ S-(2-Chloroacetyl)glutathione + H+ + Cl-  (cytosol)
   Genes: abs:AZOBR_p1130155

7. 1-Nitro-5-Hydroxy-6-Glutathionyl-5,6-Dihydronaphthalene Glutathione-Lyase (Epoxide-Forming), EC 2.5.1.18
   1-Nitronaphthalene-5,6-oxide + GSH ⇌ 1-Nitro-5-hydroxy-6-glutathionyl-5,6-dihydronaphthalene  (cytosol)
   Genes: abs:AZOBR_p1130155

8. 1-Nitro-7-Hydroxy-8-Glutathionyl-7,8-Dihydronaphthalene Glutathione-Lyase (Epoxide-Forming), EC 2.5.1.18
   1-Nitronaphthalene-7,8-oxide + GSH ⇌ 1-Nitro-7-hydroxy-8-glutathionyl-7,8-dihydronaphthalene  (cytosol)
   Genes: abs:AZOBR_p1130155

9. 2,3-Dihydro-2-S-Glutathionyl-3-Hydroxy Bromobenzene Glutathione-Lyase (Epoxide-Forming), EC 2.5.1.18
   Bromobenzene-2,3-oxide + GSH ⇌ 2,3-Dihydro-2-S-glutathionyl-3-hydroxy bromobenzene  (cytosol)
   Genes: abs:AZOBR_p1130155

10. 7,8-dihydro-7-hydroxy-8-S-glutathionyl-benzo[a]pyrene hydrolase, EC 2.5.1.18
   Benzo[a]pyrene-cis-7,8-dihydrodiol + GSH ⇌ 7,8-Dihydro-7-hydroxy-8-S-glutathionyl-benzo[a]pyrene + H2O  (cytosol)
   Genes: abs:AZOBR_p1130155

11. (1S)-Hydroxy-(2S)-Glutathionyl-1,2-Dihydronaphthalene Glutathione-Lyase (Epoxide-Forming), EC 2.5.1.18
   (1S,2R)-Naphthalene epoxide + GSH ⇌ (1S)-Hydroxy-(2S)-glutathionyl-1,2-dihydronaphthalene  (cytosol)
   Genes: abs:AZOBR_p1130155

12. S-(2,2-Dichloro-1-Hydroxy)Ethyl-Glutathione 2,2-Dichloroacetaldehyde-Lyase (Glutathione-Forming), EC 2.5.1.18
   2,2-Dichloroacetaldehyde + GSH ⇌ S-(2,2-Dichloro-1-hydroxy)ethyl glutathione  (cytosol)
   Genes: abs:AZOBR_p1130155

13. 4,5-Dihydro-4-Hydroxy-5-S-Glutathionyl-Benzo[A]Pyrene Glutathione-Lyase (Epoxide-Forming), EC 2.5.1.18
   Benzo[a]pyrene-4,5-oxide + GSH ⇌ 4,5-Dihydro-4-hydroxy-5-S-glutathionyl-benzo[a]pyrene  (cytosol)
   Genes: abs:AZOBR_p1130155

14. 2-Bromoacetaldehyde:Glutathione S-(Formylmethyl)Transferase, EC 2.5.1.18
   2-Bromoacetaldehyde + GSH ⇌ HBr + S-(Formylmethyl)glutathione + H+  (cytosol)
   Genes: abs:AZOBR_p1130155

15. 1,2-Dibromoethane:Glutathione Ethylenetransferase, EC 2.5.1.18
   1,2-Dibromoethane + GSH ⇌ Glutathione episulfonium ion + H+ + 2 HBr  (cytosol)
   Genes: abs:AZOBR_p1130155

16. (1R)-Glutathionyl-(2R)-Hydroxy-1,2-Dihydronaphthalene Glutathione-Lyase (Epoxide-Forming), EC 2.5.1.18
   GSH + (1S,2R)-Naphthalene epoxide ⇌ (1R)-Glutathionyl-(2R)-hydroxy-1,2-dihydronaphthalene  (cytosol)
   Genes: abs:AZOBR_p1130155

17. 3,4-Dihydro-3-Hydroxy-4-S-Glutathionyl Bromobenzene Glutathione-Lyase (Epoxide-Forming), EC 2.5.1.18
   Bromobenzene-3,4-oxide + GSH ⇌ 3,4-Dihydro-3-hydroxy-4-S-glutathionyl bromobenzene  (cytosol)
   Genes: abs:AZOBR_p1130155

18. 1-Nitro-5-Glutathionyl-6-Hydroxy-5,6-Dihydronaphthalene Glutathione-Lyase (Epoxide-Forming), EC 2.5.1.18
   GSH + 1-Nitronaphthalene-5,6-oxide ⇌ 1-Nitro-5-glutathionyl-6-hydroxy-5,6-dihydronaphthalene  (cytosol)
   Genes: abs:AZOBR_p1130155

19. (1R)-Hydroxy-(2R)-Glutathionyl-1,2-Dihydronaphthalene Glutathione-Lyase (Epoxide-Forming), EC 2.5.1.18
   (1R,2S)-Naphthalene epoxide + GSH ⇌ (1R)-Hydroxy-(2R)-glutathionyl-1,2-dihydronaphthalene  (cytosol)
   Genes: abs:AZOBR_p1130155

20. 1-Nitro-7-Glutathionyl-8-Hydroxy-7,8-Dihydronaphthalene Glutathione-Lyase (Epoxide-Forming), EC 2.5.1.18
   GSH + 1-Nitronaphthalene-7,8-oxide ⇌ 1-Nitro-7-glutathionyl-8-hydroxy-7,8-dihydronaphthalene  (cytosol)
   Genes: abs:AZOBR_p1130155

Genes: gvg:HMPREF0421_20841, abs:AZOBR_p1130155

Subsystem: Metabolism of xenobiotics by cytochrome P450